Cardiolipin Biosynthesis CL(16:1(9Z)/18:1(9Z)/16:1(9Z)/18:1(9Z)) (SMP0077884, PW078900)

Organism: Bos taurus
Category: Metabolic

Description
Cardiolipin (CL) is an important component of the inner mitochondrial membrane where it constitutes about 20% of the total lipid composition. It is essential for the optimal function of numerous enzymes that are involved in mitochondrial energy metabolism. (Wikipedia) Cardiolipin biosynthesis occurs mainly in the mitochondria, but there also exists an alternative synthesis route for CDP-diacylglycerol that takes place in the endoplasmic reticulum. This second route may supplement this pathway. All membrane-localized enzymes are coloured dark green in the image. First, dihydroxyacetone phosphate (or glycerone phosphate) from glycolysis is used by the cytosolic enzyme glycerol-3-phosphate dehydrogenase [NAD(+)] to synthesize sn-glycerol 3-phosphate. Second, the mitochondrial outer membrane enzyme glycerol-3-phosphate acyltransferase esterifies an acyl-group to the sn-1 position of sn-glycerol 3-phosphate to form 1-acyl-sn-glycerol 3-phosphate (lysophosphatidic acid or LPA). Third, the enzyme 1-acyl-sn-glycerol-3-phosphate acyltransferase converts LPA into phosphatidic acid (PA or 1,2-diacyl-sn-glycerol 3-phosphate) by esterifying an acyl-group to the sn-2 position of the glycerol backbone. PA is then transferred to the inner mitochondrial membrane to continue cardiolipin synthesis. Fourth, magnesium-dependent phosphatidate cytidylyltransferase catalyzes the conversion of PA into CDP-diacylglycerol. Fifth, CDP-diacylglycerol--glycerol-3-phosphate 3-phosphatidyltransferase synthesizes phosphatidylglycerophosphate (PGP). Sixth, phosphatidylglycerophosphatase and protein-tyrosine phosphatase dephosphorylates PGP to form phosphatidylglycerol (PG). Last, cardiolipin synthase catalyzes the synthesis of cardiolipin by transferring a phosphatidyl group from a second CDP-diacylglycerol to PG. It requires a divalent metal cation cofactor.

Proteins
Glycerol-3-phosphate dehydrogenase [NAD(+)], cytoplasmic (GPD1, Q5EA88); Phosphatidate cytidylyltransferase 2 (CDS2, A0JNC1); Dihydroxyacetone phosphate acyltransferase (GNPAT, A4IF87); CDP-diacylglycerol--glycerol-3-phosphate 3-phosphatidyltransferase, mitochondrial (PGS1, Q2KJ28); CRLS1 protein (CRLS1, A5PJS7); Protein tyrosine phosphatase, mitochondrial 1 (PTPMT1, Q2NKZ7); 1-acyl-sn-glycerol-3-phosphate acyltransferase delta (AGPAT4, Q5E9R2)

Metabolites
CDP-DG(16:1(9Z)/18:1(9Z)); CL(16:1(9Z)/18:1(9Z)/16:1(9Z)/18:1(9Z)); Coenzyme A; Cytidine monophosphate; Cytidine triphosphate; Dihydroxyacetone phosphate; Glycerol 3-phosphate; Hydrogen Ion; LPA(16:1(9Z)/0:0); NAD; NADH; Oleoyl-CoA; PA(16:1(9Z)/18:1(9Z)); PG(16:1(9Z)/18:1(9Z)); PGP(16:1(9Z)/18:1(9Z)); Palmitoleyl-CoA; Phosphate; Pyrophosphate; Water

Reactions
1. NADH + Dihydroxyacetone phosphate + Hydrogen Ion => NAD + Glycerol 3-phosphate; catalyst: Glycerol-3-phosphate dehydrogenase [NAD(+)], cytoplasmic (GPD1)
2. Palmitoleyl-CoA + Glycerol 3-phosphate => Coenzyme A + LPA(16:1(9Z)/0:0); catalyst: Dihydroxyacetone phosphate acyltransferase (GNPAT)
3. LPA(16:1(9Z)/0:0) + Oleoyl-CoA => PA(16:1(9Z)/18:1(9Z)) + Coenzyme A; catalyst: 1-acyl-sn-glycerol-3-phosphate acyltransferase delta (AGPAT4)
4. Transport: PA(16:1(9Z)/18:1(9Z)) [Mitochondrial Outer Membrane] => PA(16:1(9Z)/18:1(9Z)) [Mitochondrial Inner Membrane]
5. PA(16:1(9Z)/18:1(9Z)) + Cytidine triphosphate => Pyrophosphate + CDP-DG(16:1(9Z)/18:1(9Z)); catalyst: Phosphatidate cytidylyltransferase 2 (CDS2); EC 2.7.7.41
6. Glycerol 3-phosphate + CDP-DG(16:1(9Z)/18:1(9Z)) => Cytidine monophosphate + PGP(16:1(9Z)/18:1(9Z)); catalyst: CDP-diacylglycerol--glycerol-3-phosphate 3-phosphatidyltransferase, mitochondrial (PGS1); EC 2.7.8.5
7. Water + PGP(16:1(9Z)/18:1(9Z)) => PG(16:1(9Z)/18:1(9Z)) + Phosphate; catalyst: Protein tyrosine phosphatase, mitochondrial 1 (PTPMT1)
8. PG(16:1(9Z)/18:1(9Z)) + CDP-DG(16:1(9Z)/18:1(9Z)) => Cytidine monophosphate + CL(16:1(9Z)/18:1(9Z)/16:1(9Z)/18:1(9Z)); catalyst: CRLS1 protein (CRLS1)

Linked pathways
Glycolysis via Dihydroxyacetone phosphate